Taurine and hypotaurine metabolism in Aeromonas veronii (strain B565)
Subsystem of Path2Models BMID000000140657, a genome-scale metabolic model of Aeromonas veronii (strain B565). It holds 7 reactions and 14 genes.
The model assigns no subsystems; reactions are grouped by the KEGG pathway of their KEGG reaction, so a group may be only a fragment of its pathway. Arrows are two-way because the pipeline did not curate directions.

1. L-Alanine:NAD+ oxidoreductase (deaminating) (MNXR621_i), EC 1.4.1.1
   H2O + L-alanine zwitterion + NAD(+) <-> H(+) + NADH(2-) + NH4(+) + pyruvate  (intracellular)
   Genes: B565_2279 or B565_1290
   KEGG R00396

2. L-glutamate:NAD+ oxidoreductase (deaminating) (MNXR32818_i), EC 1.4.1.2, 1.4.1.3, 1.4.1.4
   H2O + NAD(+) + L-glutamate <-> H(+) + NADH(2-) + NH4(+) + 2-oxoglutarate  (intracellular)
   Genes: B565_1958 or B565_2406 or B565_2407 or MetaCyc_GHKF_2028_MONOMER
   KEGG R00243

3. acetyl-CoA:phosphate acetyltransferase (MNXR4502_i), EC 2.3.1.8
   CoA + acetyl phosphate(2-) <-> acetyl-CoA(4-) + phosphate  (intracellular)
   Genes: B565_3348 or MetaCyc_GHKF_3442_MONOMER
   KEGG R00230

4. 3-Sulfo-L-alanine carboxy-lyase (taurine-forming) (MNXR3211_i), EC 4.1.1.-, 4.1.1.15, 4.1.1.29
   H(+) + L-cysteate(1-) <-> CO(2) + taurine  (intracellular)
   Genes: B565_0798
   KEGG R01682

5. 3-Sulfino-L-alanine carboxy-lyase (MNXR215_i), EC 4.1.1.15, 4.1.1.29
   H(+) + 3-sulfino-L-alanine <-> CO(2) + hypotaurine zwitterion  (intracellular)
   Genes: B565_0798
   KEGG R02466

6. (5-L-glutamyl)-peptide:taurine 5-glutamyltransferase (MNXR59275_i), EC 2.3.2.2
   taurine + (5-L-Glutamyl)-peptide <-> a peptide + 5-Glutamyl-taurine  (intracellular)
   Genes: B565_2865
   KEGG R01687

7. ATP:acetate phosphotransferase (MNXR390_i), EC 2.7.2.1, 2.7.2.15
   acetyl phosphate(2-) + ADP <-> acetate + ATP  (intracellular)
   Genes: B565_0712 or B565_3347 or MetaCyc_GHKF_1193_MONOMER or MetaCyc_GHKF_3441_MONOMER
   KEGG R00315

Genes: B565_2279, B565_1290, B565_1958, B565_2406, B565_2407, MetaCyc_GHKF_2028_MONOMER, B565_3348, MetaCyc_GHKF_3442_MONOMER, B565_0798, B565_2865, B565_0712, B565_3347, MetaCyc_GHKF_1193_MONOMER, MetaCyc_GHKF_3441_MONOMER